One subsystem of BiGGr 562_58145, a genome-scale metabolic model of Escherichia coli (genome 562.58145): 9 reactions and 12 genes.
The model file names no subsystems; reactions are grouped by the subsystem or pathway that their identifiers have in BiGG, VMH, KEGG or MetaCyc, so a group may be only a fragment of its pathway.

- glycerone phosphate(2-) → methylglyoxal + hydrogenphosphate in the cytosol. methylglyoxal synthase (EC 4.2.3.3), encoded by AMKPPNLM_02961.
- glutathionate(1-) + methylglyoxal → (R)-S-lactoylglutathionate(1-) in the cytosol. lactoylglutathione lyase (EC 4.4.1.5), encoded by AMKPPNLM_02205.
- water + (R)-S-lactoylglutathionate(1-) → glutathionate(1-) + hydron + (R)-lactate in the cytosol. hydroxyacylglutathione hydrolase (EC 3.1.2.6), encoded by AMKPPNLM_03727.
- hydron + methylglyoxal + NADPH(4-) → hydroxyacetone + NADP(3-) in the cytosol. aldose reductase (methylglyoxal) (EC 1.1.1, 1.1.1.-), encoded by AMKPPNLM_00750 or AMKPPNLM_03732 or AMKPPNLM_02074 or AMKPPNLM_00759 or (AMKPPNLM_03654 and AMKPPNLM_03657).
- hydron + methylglyoxal + NADPH(4-) → (S)-lactaldehyde + NADP(3-) in the cytosol. L-Lactaldehyde:NADP+ 1-oxidoreductase (EC 1.1.1.283, 1.2.1.49), no gene assigned.
- hydron + methylglyoxal + NADH(2-) → (R)-lactaldehyde + NAD(1-) in the cytosol. D-Lactaldehyde:NAD+ 1-oxidoreductase (EC 1.1.1.78, 1.1.1.79), encoded by AMKPPNLM_04563.
- hydron + methylglyoxal + NADH(2-) → hydroxyacetone + NAD(1-) in the cytosol. aldose reductase (methylglyoxal) (nadh), encoded by AMKPPNLM_02085.
- water + methylglyoxal → hydron + (R)-lactate in the cytosol. glyoxalase III (EC 4.2.1.130), encoded by AMKPPNLM_01881.
- ammonioacetone + water + dioxygen → hydrogen peroxide + methylglyoxal + ammonium in the cytosol. Aminoacetone:oxygen oxidoreductase(deaminating)(flavin-containing) (EC 1.4.3.21, 1.4.3.4, 1.4.3.6), no gene assigned.

Genes: AMKPPNLM_02961, AMKPPNLM_02205, AMKPPNLM_01881, AMKPPNLM_03727, AMKPPNLM_00750, AMKPPNLM_03732, AMKPPNLM_02074, AMKPPNLM_00759, AMKPPNLM_03654, AMKPPNLM_03657, AMKPPNLM_04563, AMKPPNLM_02085

Subsystem: Methylglyoxal Metabolism